De Novo Triacylglycerol Biosynthesis TG(20:4(5Z,8Z,11Z,14Z)/15:0/20:4(8Z,11Z,14Z,17Z)) (SMP0024735, PW025610)

Organism: Homo sapiens
Category: Metabolic

Summary:
A triglyceride (TG, triacylglycerol, TAG, or triacylglyceride) is an ester derived from glycerol and three fatty acids. Triglycerides are the main constituents of body fat in humans and other animals, as well as vegetable fat. They are also present in the blood to enable the bidirectional transference of adipose fat and blood glucose from the liver, and are a major component of human skin oils. (Wikipedia) De novo biosynthesis of triglycerides is also known as the phosphatidic acid pathway, and it is mainly associated with the liver and adipose tissue. All membrane-localized enzymes are coloured dark green in the image. First, dihydroxyacetone phosphate (or glycerone phosphate) from glycolysis is used by the cytosolic enzyme glycerol-3-phosphate dehydrogenase [NAD(+)] to synthesize sn-glycerol 3-phosphate. Second, the mitochondrial outer membrane enzyme glycerol-3-phosphate acyltransferase esterifies an acyl-group to the sn-1 position of sn-glycerol 3-phosphate to form 1-acyl-sn-glycerol 3-phosphate (lysophosphatidic acid or LPA). The next three steps are localized to the endoplasmic reticulum membrane. The enzyme 1-acyl-sn-glycerol-3-phosphate acyltransferase converts LPA into phosphatidic acid (1,2-diacyl-sn-glycerol 3-phosphate) by esterifying an acyl-group to the sn-2 position of the glycerol backbone. Next, magnesium-dependent phosphatidate phosphatase catalyzes the conversion of phosphatidic acid into diacylglycerol. Last, the enzyme diacylglycerol O-acyltransferase synthesizes triacylglycerol from diacylglycerol and a fatty acyl-CoA.

Reactions:
1. NADH + Dihydroxyacetone phosphate + Hydrogen Ion => NAD + Glycerol 3-phosphate; enzyme: Glycerol-3-phosphate dehydrogenase [NAD(+)], cytoplasmic (GPD1)
2. Arachidonyl-CoA + Glycerol 3-phosphate => Coenzyme A + LPA(20:4(5Z,8Z,11Z,14Z)/0:0); enzyme: Glycerol-3-phosphate acyltransferase 1, mitochondrial (GPAM)
3. LPA(20:4(5Z,8Z,11Z,14Z)/0:0) + Pentadecanoyl-CoA => Coenzyme A + PA(20:4(5Z,8Z,11Z,14Z)/15:0); enzyme: 1-acyl-sn-glycerol-3-phosphate acyltransferase alpha (AGPAT1)
4. Water + PA(20:4(5Z,8Z,11Z,14Z)/15:0) => DG(20:4(5Z,8Z,11Z,14Z)/15:0/0:0) + Phosphate; enzyme: Phosphatidate phosphatase LPIN1 (LPIN1)
5. DG(20:4(5Z,8Z,11Z,14Z)/15:0/0:0) + Eicosatetraenoyl-CoA => Coenzyme A + TG(20:4(5Z,8Z,11Z,14Z)/15:0/20:4(8Z,11Z,14Z,17Z)); enzyme: Diacylglycerol O-acyltransferase 1 (DGAT1)

Linked pathways:
Glycolysis via Dihydroxyacetone phosphate

Proteins:
Glycerol-3-phosphate acyltransferase 1, mitochondrial (GPAM, Q9HCL2); Glycerol-3-phosphate dehydrogenase [NAD(+)], cytoplasmic (GPD1, P21695); 1-acyl-sn-glycerol-3-phosphate acyltransferase alpha (AGPAT1, Q99943); Diacylglycerol O-acyltransferase 1 (DGAT1, O75907); Phosphatidate phosphatase LPIN1 (LPIN1, Q14693)

Metabolites:
Arachidonyl-CoA; Coenzyme A; DG(20:4(5Z,8Z,11Z,14Z)/15:0/0:0); Dihydroxyacetone phosphate; Eicosatetraenoyl-CoA; Glycerol 3-phosphate; Hydrogen Ion; LPA(20:4(5Z,8Z,11Z,14Z)/0:0); NAD; NADH; PA(20:4(5Z,8Z,11Z,14Z)/15:0); Pentadecanoyl-CoA; Phosphate; TG(20:4(5Z,8Z,11Z,14Z)/15:0/20:4(8Z,11Z,14Z,17Z)); Water

References:
PMID 18238778, PMID 21873652, PMID 16214399, PMID 8944226, PMID 24549054, PMID 7772607, PMID 14702039, PMID 17974005